One subsystem of Path2Models BMID000000141959, a genome-scale metabolic model of Hyphomonas neptunium (strain ATCC 15444): 3 reactions and 5 genes.
The model assigns no subsystems; reactions are grouped by the KEGG pathway of their KEGG reaction, so a group may be only a fragment of its pathway. Arrows are two-way because the pipeline did not curate directions.

1. Glutathione: 15-HPETE oxidoreductase, EC 1.11.1.9
   15(S)-HPETE(1-) + 2 glutathione <=> glutathione disulfide(2-) + H2O + 15(S)-HETE(1-)  (intracellular)
   Genes: HNE_3064
   KEGG R07035

2. Glutathione: 5-HPETE oxidoreductase, EC 1.11.1.9
   2 glutathione + 5(S)-HPTE <=> glutathione disulfide(2-) + H2O + 5-hydroxy-6E,8Z,11Z,14Z-icosatetraenoate  (intracellular)
   Genes: HNE_3064
   KEGG R07034

3. (5-Glutamyl)-peptide:amino-acid 5-glutamyltransferase, EC 2.3.2.2
   H(+) + an L-amino acid + leukotriene C4 <=> 5-L-glutamyl amino acid + leukotriene D4  (intracellular)
   Genes: HNE_2791 or HNE_3148 or MetaCyc_GI69_2792_MONOMER or MetaCyc_GI69_3149_MONOMER
   KEGG R03867

Genes: HNE_3064, HNE_2791, HNE_3148, MetaCyc_GI69_2792_MONOMER, MetaCyc_GI69_3149_MONOMER

Subsystem: Arachidonic acid metabolism